Pathway: Valine, leucine and isoleucine degradation - Pantoea ananatis LMG 5342
KEGG pathway plf00280
Organism: Pantoea ananatis LMG 5342 (Prokaryotes > Bacteria > Enterobacteria > Pantoea)
Derived from the reference map by orthology, which does not show that the pathway is active here.
Class: Metabolism > Amino acid metabolism

Reactions:
- L-Leucine <=> 4-Methyl-2-oxopentanoate. L-Leucine + 2-Oxoglutarate <=> 4-Methyl-2-oxopentanoate + L-Glutamate (R01090, EC 2.6.1.42). Catalysed by branched-chain amino acid aminotransferase: ilvE (PANA5342_0211).
- Enzyme N6-(dihydrolipoyl)lysine => Enzyme N6-(lipoyl)lysine. Enzyme N6-(dihydrolipoyl)lysine + NAD+ <=> Enzyme N6-(lipoyl)lysine + NADH + H+ (R07618, EC 1.8.1.4). Catalysed by dihydrolipoyl dehydrogenase: lpdA (PANA5342_3565).
- 2-Methylbut-2-enoyl-CoA => (2S,3S)-3-Hydroxy-2-methylbutanoyl-CoA. (2S,3S)-3-Hydroxy-2-methylbutanoyl-CoA <=> 2-Methylbut-2-enoyl-CoA + H2O (R04204, EC 4.2.1.17). Catalysed by 3-hydroxyacyl-CoA dehydrogenase / enoyl-CoA hydratase / 3-hydroxybutyryl-CoA epimerase: fadJ (PANA5342_1361); 3-hydroxyacyl-CoA dehydrogenase / enoyl-CoA hydratase / 3-hydroxybutyryl-CoA epimerase / enoyl-CoA isomerase: fadB (PANA5342_4226).
- (2S,3S)-3-Hydroxy-2-methylbutanoyl-CoA <=> 2-Methylacetoacetyl-CoA. (2S,3S)-3-Hydroxy-2-methylbutanoyl-CoA + NAD+ <=> 2-Methylacetoacetyl-CoA + NADH + H+ (R04203, EC 1.1.1.35). Catalysed by 3-hydroxyacyl-CoA dehydrogenase / enoyl-CoA hydratase / 3-hydroxybutyryl-CoA epimerase: fadJ; 3-hydroxyacyl-CoA dehydrogenase / enoyl-CoA hydratase / 3-hydroxybutyryl-CoA epimerase / enoyl-CoA isomerase: fadB.
- 2-Methylacetoacetyl-CoA => Propanoyl-CoA + Acetyl-CoA. Propanoyl-CoA + Acetyl-CoA <=> CoA + 2-Methylacetoacetyl-CoA (R00927, EC 2.3.1.16). Catalysed by acetyl-CoA acyltransferase: fadI (PANA5342_1360), fadA (PANA5342_4227).
- Acetyl-CoA <=> Acetoacetyl-CoA. 2 Acetyl-CoA <=> CoA + Acetoacetyl-CoA (R00238, EC 2.3.1.16). Catalysed by acetyl-CoA acyltransferase: fadI, fadA.
- 2-Methylprop-2-enoyl-CoA => (S)-3-Hydroxyisobutyryl-CoA. 2-Methylprop-2-enoyl-CoA + H2O <=> (S)-3-Hydroxyisobutyryl-CoA (R04224, EC 4.2.1.17). Catalysed by 3-hydroxyacyl-CoA dehydrogenase / enoyl-CoA hydratase / 3-hydroxybutyryl-CoA epimerase: fadJ; 3-hydroxyacyl-CoA dehydrogenase / enoyl-CoA hydratase / 3-hydroxybutyryl-CoA epimerase / enoyl-CoA isomerase: fadB.
- (S)-3-Hydroxyisobutyrate <=> (S)-Methylmalonate semialdehyde. (S)-3-Hydroxyisobutyrate + NAD+ <=> (S)-Methylmalonate semialdehyde + NADH + H+ (R05066, EC 1.1.1.31). Catalysed by 3-hydroxyisobutyrate dehydrogenase: PANA5342_2347.
- (S)-Methylmalonate semialdehyde => Methylmalonate. (S)-Methylmalonate semialdehyde + NAD+ + H2O <=> Methylmalonate + NADH + H+ (R03869, EC 1.2.1.3). Catalysed by aldehyde dehydrogenase (NAD+): aldH (PANA5342_1676), aldA3 (PANA5342_2244).
- 3-Methylcrotonyl-CoA <=> 3-Hydroxyisovaleryl-CoA. 3-Hydroxyisovaleryl-CoA <=> 3-Methylcrotonyl-CoA + H2O (R04137, EC 4.2.1.17). Catalysed by 3-hydroxyacyl-CoA dehydrogenase / enoyl-CoA hydratase / 3-hydroxybutyryl-CoA epimerase: fadJ; 3-hydroxyacyl-CoA dehydrogenase / enoyl-CoA hydratase / 3-hydroxybutyryl-CoA epimerase / enoyl-CoA isomerase: fadB.
- L-Valine <=> 3-Methyl-2-oxobutanoic acid. L-Valine + 2-Oxoglutarate <=> 3-Methyl-2-oxobutanoic acid + L-Glutamate (R01214, EC 2.6.1.42). Catalysed by branched-chain amino acid aminotransferase: ilvE.
- 2-Methyl-3-oxopropanoate => Propanoyl-CoA. 2-Methyl-3-oxopropanoate + CoA + NAD+ <=> Propanoyl-CoA + CO2 + NADH + H+ (R00922, EC 1.2.1.27). Catalysed by malonate-semialdehyde dehydrogenase (acetylating) / methylmalonate-semialdehyde dehydrogenase: mmsA (PANA5342_0301).
- L-Isoleucine <=> (S)-3-Methyl-2-oxopentanoic acid. L-Isoleucine + 2-Oxoglutarate <=> (S)-3-Methyl-2-oxopentanoic acid + L-Glutamate (R02199, EC 2.6.1.42). Catalysed by branched-chain amino acid aminotransferase: ilvE.
- L-3-Aminoisobutanoate <=> (S)-Methylmalonate semialdehyde. L-3-Aminoisobutanoate + 2-Oxoglutarate <=> (S)-Methylmalonate semialdehyde + L-Glutamate (R04188, EC 2.6.1.22). Catalysed by 4-aminobutyrate aminotransferase / (S)-3-amino-2-methylpropionate transaminase / 5-aminovalerate transaminase: gabT (PANA5342_1689).
